Carbon fixation in photosynthetic organisms in Streptococcus equi subsp. zooepidemicus
Subsystem of Path2Models BMID000000141620, a genome-scale metabolic model of Streptococcus equi subsp. zooepidemicus. It holds 15 reactions and 12 genes.
The model assigns no subsystems; reactions are grouped by the KEGG pathway of their KEGG reaction, so a group may be only a fragment of its pathway. Arrows are two-way because the pipeline did not curate directions.

- D-fructofuranose 1,6-bisphosphate(4-) <=> D-glyceraldehyde 3-phosphate + glycerone phosphate in the intracellular. D-fructose-1,6-bisphosphate D-glyceraldehyde-3-phosphate-lyase (glycerone-phosphate-forming) (EC 4.1.2.13), encoded by SZO_02550.
- H(+) + NADH(2-) + 3-phosphonato-D-glyceroyl phosphate(4-) <=> D-glyceraldehyde 3-phosphate + NAD(+) + phosphate in the intracellular. D-glyceraldehyde-3-phosphate:NAD+ oxidoreductase (phosphorylating) (EC 1.2.1.12, 1.2.1.13, 1.2.1.59), encoded by SZO_16880.
- glycerone phosphate <=> D-glyceraldehyde 3-phosphate in the intracellular. D-glyceraldehyde-3-phosphate aldose-ketose-isomerase (EC 5.3.1.1), encoded by SZO_06470.
- sedoheptulose 7-phosphate(2-) + D-glyceraldehyde 3-phosphate <=> D-xylulose 5-phosphate(2-) + D-ribose 5-phosphate in the intracellular. Sedoheptulose-7-phosphate:D-glyceraldehyde-3-phosphate glycolaldehyde transferase (EC 2.2.1.1), encoded by SZO_01120 or SZO_01130 or SZO_03710.
- D-ribulose 5-phosphate(2-) <=> D-ribose 5-phosphate in the intracellular. D-ribose-5-phosphate aldose-ketose-isomerase (EC 5.3.1.20, 5.3.1.6), encoded by SZO_08070.
- D-xylulose 5-phosphate(2-) <=> D-ribulose 5-phosphate(2-) in the intracellular. D-Ribulose-5-phosphate 3-epimerase (EC 5.1.3.1), encoded by SZO_16980.
- D-xylulose 5-phosphate(2-) + D-erythrose 4-phosphate(2-) <=> D-glyceraldehyde 3-phosphate + beta-D-fructofuranose 6-phosphate(2-) in the intracellular. D-Fructose 6-phosphate:D-glyceraldehyde-3-phosphate glycolaldehyde transferase (EC 2.2.1.1), encoded by SZO_01120 or SZO_01130 or SZO_03710.
- H(+) + 3-phosphonato-D-glyceroyl phosphate(4-) + NADPH <=> NADP(+) + D-glyceraldehyde 3-phosphate + phosphate in the intracellular. D-glyceraldehyde-3-phosphate:NADP+ oxidoreductase (phosphorylating) (EC 1.2.1.13, 1.2.1.59), encoded by SZO_16880.
- H2O + D-fructofuranose 1,6-bisphosphate(4-) <=> beta-D-fructofuranose 6-phosphate(2-) + phosphate in the intracellular. D-Fructose-1,6-bisphosphate 1-phosphohydrolase (EC 3.1.3.11), encoded by SZO_10830.
- D-erythrose 4-phosphate(2-) + glycerone phosphate <=> sedoheptulose 1,7-bisphosphate(4-) in the intracellular. Sedoheptulose 1,7-bisphosphate D-glyceraldehyde-3-phosphate-lyase (EC 4.1.2.-, 4.1.2.13), encoded by SZO_02550.
- 3-phosphonato-D-glyceroyl phosphate(4-) + ADP <=> 3-phospho-D-glycerate + ATP in the intracellular. ATP:3-phospho-D-glycerate 1-phosphotransferase (EC 2.7.2.3), encoded by SZO_16860.
- pyruvate + L-glutamate <=> 2-oxoglutarate + L-alanine zwitterion in the intracellular. L-Alanine:2-oxoglutarate aminotransferase (EC 2.6.1.2), encoded by SZO_15930.
- oxaloacetate + L-glutamate <=> 2-oxoglutarate + L-aspartate(1-) in the intracellular. L-Aspartate:2-oxoglutarate aminotransferase (EC 2.6.1.1), encoded by SZO_15930.
- H(+) + oxaloacetate + phosphate <=> CO(2) + H2O + phosphoenolpyruvate in the intracellular. phosphate:oxaloacetate carboxy-lyase (adding phosphate;phosphoenolpyruvate-forming) (EC 4.1.1.31), encoded by SZO_12420.
- CO(2) + ADP + phosphoenolpyruvate <=> ATP + oxaloacetate in the intracellular. ATP:oxaloacetate carboxy-lyase (transphosphorylating;phosphoenolpyruvate-forming) (EC 4.1.1.49), encoded by SZO_12420.

Genes: SZO_02550, SZO_16880, SZO_06470, SZO_16860, SZO_01120, SZO_01130, SZO_03710, SZO_08070, SZO_16980, SZO_15930, SZO_12420, SZO_10830